One subsystem of AGORA 1.03 Brachybacterium paraconglomeratum LC44, a genome-scale metabolic model of Brachybacterium paraconglomeratum LC44: 35 reactions and 26 genes.

- CMP + 2 H+ + Plasmenylethanolamine <-> 1-Alkenyl-2-acylglycerol + CDP-ethanolamine(1-) in the cytosol. R07384, encoded by g.23654.CDS.2405.
- Ethanolamine -> acetaldehyde + Ammonium in the cytosol. Ethanolamine ammonia-lyase (EC 4.3.1.7), encoded by g.23654.CDS.56.
- Ethanolamine + phosphate -> (2-Aminoethyl)phosphonate + Hydrogen peroxide in the cytosol. Ethanolamine phosphorylase, encoded by g.23654.CDS.2955 or g.23654.CDS.2745 or g.23654.CDS.2467.
- Acetyl-CoA + D-Glucosamine 1-phosphate -> N-Acetyl-D-glucosamine 1-phosphate + CoA + H+ in the cytosol. glucosamine-1-phosphate N-acetyltransferase (EC 2.3.1.157, 2.3.1.4), encoded by 1064537.3.peg.1998.
- ATP + Ammonium + Undecaprenyl-diphospho-N-acetylmuramoyl-(N-acetylglucosamine)-L-alanyl-D-glutamyl-L-lysyl-D-alanyl-D-alanine -> ADP + H+ + phosphate + Undecaprenyl-diphospho-N-acetylmuramoyl-(N-acetylglucosamine)-L-alanyl-D-glutaminyl-L-lysyl-D-alanyl-D-alanine in the cytosol. glutamine synthetase (uaaAgld) (EC 6.3.1.2), encoded by g.23654.CDS.2092 or g.23654.CDS.2713.
- D-Glucosamine 1-phosphate <-> D-Glucosamine 6-phosphate in the cytosol. phosphoglucosamine mutase (EC 5.4.2.10), encoded by 1064537.3.peg.1172.
- dTDP-4-dehydro-6-deoxy-alpha-D-glucose(2-) -> dTDP-4-dehydro-6-deoxy-L-mannose(2-) in the cytosol. DTDP-4-Dehydrorhamnose 3, 5-Epimerase (EC 5.1.3.13), encoded by g.23654.CDS.769.
- Myristoyllipoteichoic acid (n=24), linked, unsubstituted + 24 UDP-N-acetyl-alpha-D-glucosamine(2-) <-> 24 H+ + Myristoyllipoteichoic acid (n=24), linked, N-acetyl-D-glucosamine + 24 UDP in the cytosol. myristoyl-lipoteichoic acid synthesis (n=24), linked, N-acetylglucosamine substituted, encoded by g.23654.CDS.113.
- Palmitoyllipoteichoic acid (n=24), linked, unsubstituted + 24 UDP-N-acetyl-alpha-D-glucosamine(2-) <-> 24 H+ + Palmitoyllipoteichoic acid (n=24), linked, N-acetyl-D-glucosamine + 24 UDP in the cytosol. palmitoyl-lipoteichoic acid synthesis (n=24), linked, N-acetylglucosamine substituted, encoded by g.23654.CDS.113.
- Stearoyllipoteichoic acid (n=24), linked, unsubstituted + 24 UDP-N-acetyl-alpha-D-glucosamine(2-) <-> 24 H+ + Stearoyllipoteichoic acid (n=24), linked, N-acetyl-D-glucosamine + 24 UDP in the cytosol. stearoyl-lipoteichoic acid synthesis (n=24), linked, N-acetylglucosamine substituted, encoded by g.23654.CDS.113.
- Anteisopentadecanoyllipoteichoic acid (n=24), linked, unsubstituted + 24 UDP-N-acetyl-alpha-D-glucosamine(2-) <-> Anteisopentadecanoyllipoteichoic acid (n=24), linked, N-acetyl-D-glucosamine + 24 H+ + 24 UDP in the cytosol. anteisopentadecanoyl-lipoteichoic acid synthesis (n=24), linked, N-acetylglucosamine substituted, encoded by g.23654.CDS.113.
- Anteisoheptadecanoyllipoteichoic acid (n=24), linked, unsubstituted + 24 UDP-N-acetyl-alpha-D-glucosamine(2-) <-> Anteisoheptadecanoyllipoteichoic acid (n=24), linked, N-acetyl-D-glucosamine + 24 H+ + 24 UDP in the cytosol. anteisoheptadecanoyl-lipoteichoic acid synthesis (n=24), linked, N-acetylglucosamine substituted, encoded by g.23654.CDS.113.
- Isotetradecanoyllipoteichoic acid (n=24), linked, unsubstituted + 24 UDP-N-acetyl-alpha-D-glucosamine(2-) <-> 24 H+ + Isotetradecanoyllipoteichoic acid (n=24), linked, N-acetyl-D-glucosamine + 24 UDP in the cytosol. isotetradecanoyl-lipoteichoic acid synthesis (n=24), linked, N-acetylglucosamine substituted, encoded by g.23654.CDS.113.
- Isopentadecanoyllipoteichoic acid (n=24), linked, unsubstituted + 24 UDP-N-acetyl-alpha-D-glucosamine(2-) <-> 24 H+ + Isopentadecanoyllipoteichoic acid (n=24), linked, N-acetyl-D-glucosamine + 24 UDP in the cytosol. isopentadecanoyl-lipoteichoic acid synthesis (n=24), linked, N-acetylglucosamine substituted, encoded by g.23654.CDS.113.
- Isohexadecanoyllipoteichoic acid (n=24), linked, unsubstituted + 24 UDP-N-acetyl-alpha-D-glucosamine(2-) <-> 24 H+ + Isohexadecanoyllipoteichoic acid (n=24), linked, N-acetyl-D-glucosamine + 24 UDP in the cytosol. isohexadecanoyl-lipoteichoic acid synthesis (n=24), linked, N-acetylglucosamine substituted, encoded by g.23654.CDS.113.
- Isoheptadecanoyllipoteichoic acid (n=24), linked, unsubstituted + 24 UDP-N-acetyl-alpha-D-glucosamine(2-) <-> 24 H+ + Isoheptadecanoyllipoteichoic acid (n=24), linked, N-acetyl-D-glucosamine + 24 UDP in the cytosol. isoheptadecanoyl-lipoteichoic acid synthesis (n=24), linked, N-acetylglucosamine substituted, encoded by g.23654.CDS.113.
- Peptidoglycan polymer (n-1 subunits) + Prenol-45n teichoic acid-alanine substituted <-> glycerol teichoic acid (n=45), linked, D-ala substituted + Undecaprenyl phosphate in the cytosol. Teichoic acid D-alanine substituted export, encoded by unknown gene and g.23654.CDS.25.
- UDP-N-acetyl-alpha-D-glucosamine(2-) + Undecaprenyl phosphate -> UMP + Undecaprenyl diphospho N-acetyl-glucosamine in the cytosol. UDP-N-acetylglucosamine:undecaprenylphosphate N-acetylglucosamine -1-phosphate transferase, encoded by g.23654.CDS.113.
- UDP-N-acetylmuramoyl-L-alanyl-gamma-D-glutamyl-L-lysyl-D-alanyl-D-alanine + Undecaprenyl phosphate -> Undecaprenyl-diphospho-N-acetylmuramoyl-L-alanyl-gamma-D-glutamyl-L-lysyl-D-alanyl-D-alanine + UMP in the cytosol. phospho-N-acetylmuramoyl-pentapeptide-transferase (gamma-glutamate) (EC 2.7.8.13), encoded by g.23654.CDS.2405.
- Undecaprenyl-diphospho-N-acetylmuramoyl-L-alanyl-gamma-D-glutamyl-L-lysyl-D-alanyl-D-alanine + UDP-N-acetyl-alpha-D-glucosamine(2-) -> H+ + Undecaprenyl-diphospho-N-acetylmuramoyl-(N-acetylglucosamine)-L-alanyl-gamma-D-glutamyl-L-lysyl-D-alanyl-D-alanine + UDP in the cytosol. UDP-N-acetylglucosamine-N-acetylmuramyl-(pentapeptide)pyrophosphoryl-undecaprenol N-acetylglucosamine transferase (EC 2.4.1.227), encoded by g.23654.CDS.2784.
- ATP + Ammonium + Undecaprenyl-diphospho-N-acetylmuramoyl-(N-acetylglucosamine)-L-alanyl-gamma-D-glutamyl-L-lysyl-D-alanyl-D-alanine -> ADP + H+ + phosphate + Undecaprenyl-diphospho-N-acetylmuramoyl-(N-acetylglucosamine)-L-alanyl-D-isoglutaminyl-L-lysyl-D-alanyl-D-alanine in the cytosol. glutamine synthetase (uaaGgla) (EC 6.3.1.2, 6.3.5.-), encoded by g.23654.CDS.2713 or g.23654.CDS.2092.
- Undecaprenyl phosphate + UDP-N-acetylmuramoyl-L-alanyl-D-glutamyl-meso-2,6-diaminopimeloyl-D-alanyl-D-alanine -> Undecaprenyl-diphospho-N-acetylmuramoyl-L-alanyl-D-glutamyl-meso-2,6-diaminopimeloyl-D-alanyl-D-alanine + UMP in the cytosol. phospho-N-acetylmuramoyl-pentapeptide-transferase (meso-2,6-diaminopimelate) (EC 2.7.8.13), encoded by g.23654.CDS.2405.
- UDP-N-acetyl-alpha-D-glucosamine(2-) + Undecaprenyl-diphospho-N-acetylmuramoyl-L-alanyl-D-glutamyl-meso-2,6-diaminopimeloyl-D-alanyl-D-alanine -> H+ + Undecaprenyl-diphospho-N-acetylmuramoyl-(N-acetylglucosamine)-L-ala-D-glu-meso-2,6-diaminopimeloyl-D-ala-D-ala + UDP in the cytosol. UDP-N-acetylglucosamine-N-acetylmuramyl-(pentapeptide)pyrophosphoryl-undecaprenol N-acetylglucosamine transferase (EC 2.4.1.227), encoded by g.23654.CDS.2784.
- ATP + Ammonium + Undecaprenyl-diphospho-N-acetylmuramoyl-(N-acetylglucosamine)-L-ala-D-glu-meso-2,6-diaminopimeloyl-D-ala-D-ala -> ADP + H+ + phosphate + Undecaprenyl-diphospho-N-acetylmuramoyl-(N-acetylglucosamine)-L-alanyl-D-glutaminyl-meso-2,6-diaminopimeloyl-D-alanyl-D-alanine in the cytosol. glutamine synthetase (uaagmda) (EC 6.3.1.2), encoded by g.23654.CDS.2092 or g.23654.CDS.2713.
- Peptidoglycan polymer (n-1 subunits) + H+ + Undecaprenyl-diphospho-N-acetylmuramoyl-(N-acetylglucosamine)-L-ala-D-glu-meso-2,6-diaminopimeloyl-D-ala-D-ala -> Peptidoglycan polymer (n subunits) + CO2 + Undecaprenyl diphosphate in the cytosol. Peptidoglycan subunit synthesis, encoded by g.23654.CDS.3025 or g.23654.CDS.3406 or g.23654.CDS.851.
- H2O + Undecaprenyl diphosphate -> H+ + phosphate + Undecaprenyl phosphate in the cytosol. undecaprenyl-diphosphatase, encoded by g.23654.CDS.2535.
- Peptidoglycan polymer (n-1 subunits) + Prenol-45n teichoic acid-glucose substituted <-> glycerol teichoic acid (n=45), linked, glucose substituted + Undecaprenyl phosphate in the cytosol. Teichoic acid glucose substituted export, encoded by unknown gene and g.23654.CDS.25.
- Peptidoglycan polymer (n-1 subunits) + Prenol-45n teichoic acid <-> glycerol teichoic acid (n=45), linked, unsubstituted + Undecaprenyl phosphate in the cytosol. Teichoic acid unsubstituted export, encoded by unknown gene and g.23654.CDS.25.
- H+ + NADPH + UDP-N-acetyl-3-O-(1-carboxyvinyl)-D-glucosamine -> NADP+ + UDP-N-acetylmuramate in the cytosol. UDP-N-acetylenolpyruvoylglucosamine reductase (EC 1.3.1.98), encoded by g.23654.CDS.144.
- L-alanine + ATP + UDP-N-acetylmuramate -> ADP + H+ + phosphate + UDP-N-acetylmuramoyl-L-alanine in the cytosol. UDP-N-acetylmuramoyl-L-alanine synthetase (EC 6.3.2.8), encoded by g.23654.CDS.2702.
- ATP + D-Glutamate + UDP-N-acetylmuramoyl-L-alanine -> ADP + H+ + phosphate + UDP-N-acetylmuramoyl-L-alanyl-D-glutamate in the cytosol. UDP-N-acetylmuramoyl-L-alanyl-D-glutamate synthetase (EC 6.3.2.9), encoded by g.23654.CDS.2519.
- meso-2,6-Diaminoheptanedioate + ATP + UDP-N-acetylmuramoyl-L-alanyl-D-glutamate -> ADP + H+ + phosphate + UDP-N-acetylmuramoyl-L-alanyl-D-gamma-glutamyl-meso-2,6-diaminopimelate in the cytosol. UDP-N-acetylmuramoyl-L-alanyl-D-glutamyl-meso-2,6-diaminopimelate synthetase (EC 6.3.2.13), encoded by g.23654.CDS.2720 or g.23654.CDS.2159.
- D-Alanyl-D-alanine + ATP + UDP-N-acetylmuramoyl-L-alanyl-D-gamma-glutamyl-meso-2,6-diaminopimelate -> ADP + H+ + phosphate + UDP-N-acetylmuramoyl-L-alanyl-D-glutamyl-meso-2,6-diaminopimeloyl-D-alanyl-D-alanine in the cytosol. UDP-N-acetylmuramoyl-L-alanyl-D-glutamyl-meso-2,6-diaminopimeloyl-D-alanyl-D-alanine synthetase (EC 6.3.2.10), encoded by g.23654.CDS.2360.
- Farnesyl diphosphate + 8 Isopentenyl diphosphate -> 8 Diphosphate + Undecaprenyl diphosphate in the cytosol. Undecaprenyl diphosphate synthase (EC 2.5.1, 2.5.1.31, 2.5.1.), encoded by g.23654.CDS.2818 or g.23654.CDS.1733.
- 2-Octaprenyl-6-methoxy-1,4-benzoquinone + S-Adenosyl-L-methionine -> 2-Octaprenyl-3-methyl-6-methoxy-1,4-benzoquinone + S-Adenosyl-L-homocysteine + H+ in the cytosol. URFGTT (EC 2.1.1.163, 2.1.1.201), encoded by g.23654.CDS.2025.

Genes: g.23654.CDS.113, g.23654.CDS.2405, g.23654.CDS.56, g.23654.CDS.2955, g.23654.CDS.2745, g.23654.CDS.2467, 1064537.3.peg.1998, g.23654.CDS.2092, g.23654.CDS.2713, g.23654.CDS.3025, g.23654.CDS.3406, g.23654.CDS.851, 1064537.3.peg.1172, g.23654.CDS.769, g.23654.CDS.25, g.23654.CDS.2720, g.23654.CDS.2159, g.23654.CDS.2784, g.23654.CDS.2519, g.23654.CDS.2702, g.23654.CDS.144, g.23654.CDS.2535, g.23654.CDS.2818, g.23654.CDS.1733, g.23654.CDS.2360, g.23654.CDS.2025

Subsystem: Cell wall biosynthesis